Path2Models BMID000000141622: Nitrogen metabolism
Organism: Micromonospora aurantiaca (strain ATCC 27029 / DSM 43813 / JCM 10878 / NBRC 16125 / INA 9442)
20 reactions and 54 genes.
The model assigns no subsystems; reactions are grouped by the KEGG pathway of their KEGG reaction, so a group may be only a fragment of its pathway. Arrows are two-way because the pipeline did not curate directions.

reaction | equation | compartment | EC | gene rule | PMID
MNXR32767_i: L-Glutamate:ammonia ligase (ADP-forming) | H(+) + L-glutamine zwitterion + ADP + phosphate <-> NH4(+) + ATP + L-glutamate | intracellular | 6.3.1.2 | Micau_1447 or Micau_2694 or Micau_4621 or Micau_4635 or MetaCyc_GHOD_2726_MONOMER or MetaCyc_GHOD_4656_MONOMER or MetaCyc_GHOD_4670_MONOMER | -
MNXR31609_i: L-Glutamate:NADP+ oxidoreductase (transaminating) | H(+) + 2-oxoglutarate + L-glutamine zwitterion + NADPH <-> NADP(+) + 2 L-glutamate | intracellular | 1.4.1.13 | Micau_4416 or Micau_4417 or Micau_2804 or Micau_5069 or Micau_0923 or Micau_1844 or Micau_2695 or Micau_3421 or Micau_4256 or Micau_5799 | -
MNXR31608_i: L-glutamate:NAD+ oxidoreductase (transaminating) | H(+) + NADH(2-) + 2-oxoglutarate + L-glutamine zwitterion <-> NAD(+) + 2 L-glutamate | intracellular | 1.4.1.14 | Micau_4416 or Micau_4417 or Micau_2804 or Micau_5069 or Micau_0923 or Micau_1844 or Micau_2695 or Micau_3421 or Micau_4256 or Micau_5799 | -
MNXR32818_i: L-glutamate:NAD+ oxidoreductase (deaminating) | H2O + NAD(+) + L-glutamate <-> H(+) + NADH(2-) + NH4(+) + 2-oxoglutarate | intracellular | 1.4.1.2, 1.4.1.3, 1.4.1.4 | Micau_5069 or Micau_2804 or Micau_4416 or Micau_4417 or MetaCyc_GHOD_5114_MONOMER | -
MNXR33333_i: L-Glutamate:NADP+ oxidoreductase (deaminating) | H2O + NADP(+) + L-glutamate <-> H(+) + NH4(+) + 2-oxoglutarate + NADPH | intracellular | 1.4.1.13, 1.4.1.2, 1.4.1.3, 1.4.1.4 | Micau_2804 or Micau_4416 or Micau_4417 or Micau_5069 or MetaCyc_GHOD_2836_MONOMER | -
MNXR35431_i: L-glutamate:ferredoxin oxidoreductase (transaminating) | 2 H(+) + 2 reduced ferredoxin + 2-oxoglutarate + L-glutamine zwitterion <-> 2 oxidized ferredoxin + 2 L-glutamate | intracellular | 1.4.7.1 | MetaCyc_GHOD_3684_MONOMER or MetaCyc_GHOD_4452_MONOMER | -
MNXR7602_i: nitrite:ferredoxin oxidoreductase | nitrite + 2 oxidized ferredoxin + H2O <-> 2 reduced ferredoxin + nitrate | intracellular | 1.7.7.2 | Micau_3962 or Micau_3963 or Micau_3964 or Micau_3965 or Micau_5466 | -
MNXR56716_i: Ammonia:ferredoxin oxidoreductase | 7 H(+) + nitrite + 6 reduced ferredoxin <-> NH4(+) + 6 oxidized ferredoxin + 2 H2O | intracellular | 1.7.7.1 | Micau_5467 or Micau_5468 or Micau_5469 | -
MNXR2273_i: Formamide amidohydrolase | formamide + H2O <-> NH4(+) + formate | intracellular | 3.5.1.49 | Micau_1934 or MetaCyc_GHOD_1794_MONOMER or MetaCyc_GHOD_2575_MONOMER or MetaCyc_GHOD_1962_MONOMER | -
MNXR55793_i: NIRBD-RXN.c | 5 H(+) + 3 NADH(2-) + nitrite <-> NH4(+) + 2 H2O + 3 NAD(+) | intracellular | 1.6.6.-, 1.7.1.4 | Micau_5467 or Micau_5468 or Micau_5469 | -
MNXR10236_i: nitrite:NAD+ oxidoreductase | H(+) + NADH(2-) + nitrate <-> nitrite + H2O + NAD(+) | intracellular | 1.17.3.2, 1.7.1.1, 1.7.1.2 | Micau_3962 or Micau_3963 or Micau_3964 or Micau_3965 or Micau_5466 | -
MNXR56726_i: nitrite:acceptor oxidoreductase | nitrite + H2O + an oxidized electron acceptor <-> nitrate + AH2 | intracellular | 1.7.99.4 | Micau_3962 or Micau_3963 or Micau_3964 or Micau_3965 or Micau_5466 or MetaCyc_GHOD_2812_MONOMER or MetaCyc_GHOD_3272_MONOMER or MetaCyc_GHOD_3996_MONOMER or MetaCyc_GHOD_3997_MONOMER or MetaCyc_GHOD_3999_MONOMER | -
MNXR6576_i: nitrite:NADP+ oxidoreductase | H(+) + nitrate + NADPH <-> nitrite + H2O + NADP(+) | intracellular | 1.7.1.1, 1.7.1.2, 1.7.1.3 | Micau_3962 or Micau_3963 or Micau_3964 or Micau_3965 or Micau_5466 | -
MNXR55794_i: Nitrite reductase (NAD(P)H) | 5 H(+) + nitrite + 3 NADPH <-> NH4(+) + 2 H2O + 3 NADP(+) | intracellular | 1.7.1.4 | Micau_5467 or Micau_5468 or Micau_5469 or MetaCyc_GHOD_5516_MONOMER or MetaCyc_GHOD_5517_MONOMER | -
MNXR16264_i: ammonia:ferricytochrome-c oxidoreductase | 6 H(+) + nitrite + 6 ferrocytochrome c <-> NH4(+) + 2 H2O + 6 ferricytochrome c | intracellular | 1.7.2.2 | Micau_5467 or Micau_5468 or Micau_5469 | -
MNXR14661_i: nitric-oxide:ferricytochrome-c oxidoreductase | H2O + nitric oxide + ferricytochrome c <-> H(+) + nitrite + ferrocytochrome c | intracellular | 1.7.2.1 | Micau_3956 | -
MNXR59187_i: nitric-oxide:oxidized azurin oxidoreductase | H2O + nitric oxide + an oxidized azurin <-> H(+) + nitrite + a reduced azurin | intracellular | 1.7.2.1 | Micau_3956 | -
MNXR6370_i: Carbon-dioxide:ammonia ligase (ADP-forming,carbamate-phosphorylating) | 3 H(+) + carbamoyl phosphate(2-) + 2 ADP + phosphate <-> CO(2) + NH4(+) + H2O + 2 ATP | intracellular | 6.3.4.16 | MetaCyc_GHOD_77_MONOMER or MetaCyc_GHOD_842_MONOMER or MetaCyc_GHOD_2363_MONOMER or MetaCyc_GHOD_3533_MONOMER or MetaCyc_GHOD_3699_MONOMER or MetaCyc_GHOD_5965_MONOMER | -
MNXR2856_i: carbonate hydro-lyase (carbon-dioxide-forming) | H(+) + bicarbonate <-> CO(2) + H2O | intracellular | 1.6.5.4, 4.2.1.1 | Micau_0570 or MetaCyc_GHOD_579_MONOMER or MetaCyc_GHOD_3978_MONOMER or MetaCyc_GHOD_4757_MONOMER | -
MNXR14622_i: Nitrile aminohydrolase | 2 H2O + a nitrile <-> NH4(+) + fatty acid anion | intracellular | 3.5.5.1, 3.5.5.2, 3.5.5.5, 3.5.5.7 | MetaCyc_GHOD_2833_MONOMER or MetaCyc_GHOD_4329_MONOMER or MetaCyc_GHOD_4949_MONOMER | -